One subsystem of AGORA2 Escherichia coli FDA505, a genome-scale metabolic model of Escherichia coli FDA505, version 2.01: 13 reactions and 13 genes.

reaction | equation | compartment | EC | gene rule | PMID
adenylsuccinate lyase | N6-(1,2-Dicarboxyethyl)-AMP <=> AMP + Fumarate | cytosol | 4.3.2.2 | (ECFDA505_RS17355 or WP_000423729.1) or (WP_000423729.1 or ECFDA505_RS17355) | -
adenylosuccinate lyase | (S)-2-[5-Amino-1-(5-phospho-D-ribosyl)imidazole-4-carboxamido]succinate <=> 5-Amino-1-(5-Phospho-D-ribosyl)imidazole-4-carboxamide + Fumarate | cytosol | 4.3.2.2 | (ECFDA505_RS17355 or WP_000423729.1) or (ECFDA505_RS17355 or WP_000423729.1) | -
Phosphoribosylaminoimidazolecarboxamide Formyltransferase | 10-Formyltetrahydrofolate + 5-Amino-1-(5-Phospho-D-ribosyl)imidazole-4-carboxamide <=> 5-Formamido-1-(5-phospho-D-ribosyl)imidazole-4-carboxamide + 5,6,7,8-Tetrahydrofolate | cytosol | 2.1.2.3 | 1005471.3.4793_12.peg | -
IMP Cyclohydrolase | H2O + IMP <=> 5-Formamido-1-(5-phospho-D-ribosyl)imidazole-4-carboxamide | cytosol | 2.1.2.3, 3.5.4.10 | 1005471.3.4793_12.peg | -
Glutamine Phosphoribosyldiphosphate Amidotransferase | L-glutamine + H2O + 5-Phospho-alpha-D-ribose 1-diphosphate => L-glutamate + Diphosphate + 5-Phospho-beta-D-ribosylamine | cytosol | 2.4.2.14 | 1005471.3.2947.peg | -
phosphoribosylglycinamide synthetase | ATP + Glycine + 5-Phospho-beta-D-ribosylamine => ADP + N1-(5-Phospho-D-ribosyl)glycinamide + H+ + phosphate | cytosol | 6.3.4.13 | 1005471.3.4792.peg | -
phosphoribosylglycinamide formyltransferase, irreversible | 10-Formyltetrahydrofolate + N1-(5-Phospho-D-ribosyl)glycinamide => N2-Formyl-N1-(5-phospho-D-ribosyl)glycinamide + H+ + 5,6,7,8-Tetrahydrofolate | cytosol | 2.1.2.2 | 1005471.3.3166_3.peg | -
Phosphoribosylformylglycinamidine Synthase | ATP + N2-Formyl-N1-(5-phospho-D-ribosyl)glycinamide + L-glutamine + H2O => ADP + 2-(Formamido)-N1-(5-phospho-D-ribosyl)acetamidine + L-glutamate + H+ + phosphate | cytosol | 6.3.5.3 | 1005471.3.3233_5_6.peg or 1005471.3.3233_5_6.peg | -
phosphoribosylaminoimidazole synthase | ATP + 2-(Formamido)-N1-(5-phospho-D-ribosyl)acetamidine => ADP + 5-amino-1-(5-phospho-D-ribosyl)imidazole + 2 H+ + phosphate | cytosol | 6.3.3.1 | 1005471.3.3165_8.peg | -
Phosphoribosylaminoimidazole carboxylase | 5-amino-1-(5-phospho-D-ribosyl)imidazole + ATP + Bicarbonate => 5-amino-1-(5-phospho-D-ribosyl)imidazole-4-carboxylate + ADP + H+ + phosphate | cytosol | 4.1.1.21 | 1005471.3.639_15.peg | -
phosphoribosylaminoimidazolesuccinocarboxamide synthase | 5-amino-1-(5-phospho-D-ribosyl)imidazole-4-carboxylate + L-aspartate + ATP => (S)-2-[5-Amino-1-(5-phospho-D-ribosyl)imidazole-4-carboxamido]succinate + ADP + H+ + phosphate | cytosol | 6.3.2.6 | 1005471.3.3141_10.peg | -
GAR transformylase-T | ATP + Formate + N1-(5-Phospho-D-ribosyl)glycinamide => ADP + N2-Formyl-N1-(5-phospho-D-ribosyl)glycinamide + H+ + phosphate | cytosol | 2.1.2.- | WP_000173471.1 or ECFDA505_RS13360 | -
Insosine Kinase | ATP + Inosine => ADP + H+ + IMP | cytosol | 2.7.1.73 | ECFDA505_RS22070 | -

Subsystem: Purine synthesis